G2M07 (sirno/niche_expansion_data): Glycine, serine, alanine, and threonine metabolism
Organism: an organism or community that the file does not name
4 reactions and 5 genes.
The model file names no subsystems; reactions are grouped by the subsystem or pathway that their identifiers have in BiGG, VMH, KEGG or MetaCyc, so a group may be only a fragment of its pathway.

1. Glycine C acetyltransferase  irreversible, EC 2.3.1.37
   L-2-Amino-3-oxobutanoate + Coenzyme A => Acetyl-CoA + Glycine  (cytosol)
   Genes: SEED_fig_6666666_304741_peg_1633

2. HSDx, EC 1.1.1.3
   L-Homoserine + Nicotinamide adenine dinucleotide <=> L-Aspartate 4-semialdehyde + H+ + Nicotinamide adenine dinucleotide - reduced  (cytosol)
   Genes: SEED_fig_6666666_304741_peg_1492

3. L-allo-Threonine Aldolase, EC 4.1.2.5
   L-Allo-threonine => Acetaldehyde + Glycine  (cytosol)
   Genes: SEED_fig_6666666_304741_peg_2841 or SEED_fig_6666666_304741_peg_2907 or SEED_fig_6666666_304741_peg_907

4. Threonine aldolase, EC 4.1.2.5
   L-Threonine => Acetaldehyde + Glycine  (cytosol)
   Genes: SEED_fig_6666666_304741_peg_2841 or SEED_fig_6666666_304741_peg_2907 or SEED_fig_6666666_304741_peg_907